One subsystem of Yersinia_pestis_Pestoides_F_SEED_model (yw595/SEED), a genome-scale metabolic model of Yersinia pestis Pestoides F: 5 reactions and 4 genes.

1. ATP:L-glutamate 5-phosphotransferase, EC 2.7.2.11
   ATP + L-Glutamate + H+ ⇌ ADP + L-Glutamyl 5-phosphate  (cytosol)
   Genes: peg.2825

2. L-Glutamate-5-semialdehyde:NADP+ 5-oxidoreductase (phosphorylationg), EC 1.2.1.41
   NADPH + L-Glutamyl 5-phosphate → NADP + Phosphate + L-Glutamate5-semialdehyde  (cytosol)
   Genes: peg.2824

3. L-Proline:NAD+ 5-oxidoreductase, EC 1.5.1.2
   NAD + L-Proline ⇌ NADH + H+ + 1-Pyrroline-5-carboxylate  (cytosol)
   Genes: peg.731

4. L-Proline:NADP+ 5-oxidoreductase, EC 1.5.1.2
   NADP + L-Proline ⇌ NADPH + H+ + 1-Pyrroline-5-carboxylate  (cytosol)
   Genes: peg.731

5. L-Glutamate:NADP+ oxidoreductase (deaminating), EC 1.4.1.4
   H2O + NADP + L-Glutamate ⇌ NADPH + NH3 + 2-Oxoglutarate + H+  (cytosol)
   Genes: peg.3278

Genes: peg.2825, peg.731, peg.2824, peg.3278

Subsystem: Proline Synthesis